One subsystem of DF (cumbof/muODE), a genome-scale metabolic model of an organism or community that the file does not name: 7 reactions.

1. fumarate reductase, EC 1.3.5.1
   Fumarate + Menaquinol 8 → Succinate + Menaquinone 8  (cytosol)

2. fumarate reductase complex (i.e. FRD, involved in anaerobic respiration, repressed in aerobic respiration), EC 1.3.5.1
   Succinate + Ubiquinone-8 → Fumarate + Ubiquinol-8  (cytosol)

3. fumarate reductase, EC 1.3.5.1
   Fumarate + 2-Demethylmenaquinol 8 → Succinate + 2-Demethylmenaquinone 8  (cytosol)

4. Succinic dehydrogenase, EC 1.3.5.1
   Succinate + Ubiquinone-6 → Fumarate + Ubiquinol-6  (cytosol)

5. fumarate reductase, EC 1.3.5.1
   Fumarate + Menaquinol6 → Succinate + Menaquinone6  (cytosol)

6. succinate dehydrogenase (menaquinol 7:0 proton), EC 1.3.5.1
   Fumarate [cytosol] + mql7 [extracellular space] ⇌ Succinate [cytosol] + Menaquinone 7 [extracellular space]

7. succinate dehydrogenase (methylmenaquinol 7: 0proton), EC 1.3.5.1
   Fumarate [cytosol] + methymenaquinol 7 [extracellular space] → Succinate [cytosol] + methylmenaquinone 7 [extracellular space]

Subsystem: succinate to cytochrome c oxidase via plastocyanin